One subsystem of kaleta_new (LewisLabUCSD/celegans_reconciliation), a genome-scale metabolic model of Caenorhabditis elegans: 27 reactions and 20 genes.

1. Arginase, EC 3.5.3.1
   H2O + L-arginine -> Ornithine + Urea  (cytosol)
   Genes: argn-1 [WBGene00020658]
   Note: Synonyms: Canavanase, Arginine amidinase
proteins: T21F4.1
citations:

2. L-ornithine carboxy-lyase (putrescine-forming), EC 4.1.1.17
   H+ + Ornithine <-> CO2 + Putrescine  (cytosol)
   Genes: odc-1 [WBGene00003844]
   Note: Synonyms: none
proteins: K11C4.4
citations:

3. Spermidine synthase, EC 2.5.1.16
   S-Adenosylmethioninamine + Putrescine <-> 5-Methylthioadenosine + H+ + Spermidine  (cytosol)
   Genes: spds-1 [WBGene00012909]
   Note: Synonyms: Aminopropyltransferase, Putrescine aminopropyltransferase
proteins: MONOMER909-3298
citations:

4. PTRCAT1 c, EC 2.3.1.57
   Putrescine + Acetyl-CoA <-> 2 H+ + N-Acetylputrescine + Coenzyme A  (cytosol)
   Genes: D2023.4 [WBGene00008408]
   Note: Synonyms: none
proteins: D2023.4
citations:

5. APRTO2 c, EC 1.4.3.4
   H2O + N-Acetylputrescine + O2 -> Hydrogen peroxide + ammonia + N4-Acetylaminobutanal + H+  (cytosol)
   Genes: F10E9.12 [WBGene00017361]
   Note: Synonyms: none
proteins: F10E9.12
citations:

6. NABTNO c, EC 1.2.1.3
   H2O + N4-Acetylaminobutanal + Nicotinamide adenine dinucleotide <-> 4-Acetamidobutanoate + 2 H+ + Nicotinamide adenine dinucleotide - reduced  (cytosol)
   Genes: (alh-2 [WBGene00000108]) or (alh-1 [WBGene00000107])
   Evidence: PMID 15996007
   Note: Synonyms: none
proteins: K04F1.15, MONOMER909-2989
citations:

7. AABTN c, EC 3.5.1.-
   H2O + 4-Acetamidobutanoate <-> Acetate + 4-Aminobutanoate  (cytosol)
   Note: Synonyms: none
citations:

8. Ornithine decarboxylase, EC 4.1.1.17
   H+ + Ornithine -> CO2 + Putrescine  (cytosol)
   Genes: odc-1 [WBGene00003844]
   Note: Synonyms: none
proteins: K11C4.4
citations:

9. Arginase, EC 3.5.3.1
   H2O + L-arginine -> Urea + Ornithine  (mitochondrion)
   Genes: argn-1 [WBGene00020658]
   Note: Synonyms: Canavanase, Arginine amidinase
proteins: T21F4.1
citations:

10. Ornithine--oxo-glutarate aminotransferase, EC 2.6.1.13
   2-Oxoglutarate + Ornithine <-> L-Glutamate 5-semialdehyde + L-glutamate  (mitochondrion)
   Genes: oatr-1 [WBGene00015814]
   Note: Synonyms: none
proteins: MONOMER909-2858
citations:

11. SPONTPRO RXN m
   L-Glutamate 5-semialdehyde <-> H2O + 1-Pyrroline-5-carboxylate + H+  (mitochondrion)
   Note: Synonyms: none
Spontaneous reaction
citations:

12. L-Proline:NADP+ 5-oxidoreductase, EC 1.5.1.2
   L-proline + Nicotinamide adenine dinucleotide phosphate <-> 1-Pyrroline-5-carboxylate + 2 H+ + Nicotinamide adenine dinucleotide phosphate - reduced  (mitochondrion)
   Genes: (pycr-4 [WBGene00018904]) or (pycr-1 [WBGene00010924])
   Note: Synonyms: none
proteins: F55G1.9, M153.1
citations:

13. Glutamate-5-semialdehyde dehydrogenase, EC 1.2.1.41
   Phosphate + L-Glutamate 5-semialdehyde + Nicotinamide adenine dinucleotide phosphate <-> L-Glutamate 5-phosphate + H+ + Nicotinamide adenine dinucleotide phosphate - reduced  (mitochondrion)
   Genes: alh-13 [WBGene00011938]
   Note: Synonyms: Glutamyl-gamma-semialdehyde dehydrogenase, beta-glutamylphosphate reductase, gamma-glutamylphosphate reductase
proteins: MONOMER909-251
citations:

14. Glutamate 5-kinase, EC 2.7.2.11
   L-glutamate + ATP -> L-Glutamate 5-phosphate + H+ + ADP  (mitochondrion)
   Genes: alh-13 [WBGene00011938]
   Note: Synonyms: gamma-glutamyl kinase
proteins: MONOMER909-251
citations:

15. Adenosylmethionine decarboxylase, EC 4.1.1.50
   H+ + S-Adenosyl-L-methionine <-> CO2 + S-Adenosylmethioninamine  (cytosol)
   Genes: smd-1 [WBGene00004875]
   Note: Synonyms: S-adenosyl-L-methionine decarboxylase
proteins: F47G4.7
citations:

16. Proline dehydrogenase, EC 1.5.99.8
   L-proline + Flavin adenine dinucleotide oxidized -> 1-Pyrroline-5-carboxylate + Flavin adenine dinucleotide reduced  (cytosol)
   Genes: prdh-1 [WBGene00007197]
   Note: Synonyms: none
proteins: B0513.5
citations:

17. SPONTPRO RXN c
   L-Glutamate 5-semialdehyde <-> H2O + 1-Pyrroline-5-carboxylate + H+  (cytosol)
   Note: Synonyms: none
Spontaneous reaction
citations:

18. L-Proline:NADP+ 5-oxidoreductase, EC 1.5.1.2
   L-proline + Nicotinamide adenine dinucleotide phosphate <-> 1-Pyrroline-5-carboxylate + 2 H+ + Nicotinamide adenine dinucleotide phosphate - reduced  (cytosol)
   Genes: (pycr-4 [WBGene00018904]) or (pycr-1 [WBGene00010924])
   Note: Synonyms: none
proteins: F55G1.9, M153.1
citations:

19. Proline dehydrogenase, EC 1.5.99.8
   L-proline + Flavin adenine dinucleotide oxidized -> 1-Pyrroline-5-carboxylate + Flavin adenine dinucleotide reduced  (mitochondrion)
   Genes: prdh-1 [WBGene00007197]
   Note: Synonyms: none
proteins: B0513.5
citations:

20. acetylornithine deacetylase, EC 3.5.1.16
   N-acetyl-L-ornithine + H2O -> Ornithine + Acetate  (nucleus)
   Genes: (C10C5.4 [WBGene00007508]) or (C10C5.5 [WBGene00007509]) or (C10C5.3 [WBGene00007507])
   Note: Synonyms: acetylornithinase, ,N,-acetylornithinase, 2-,N,-acetyl-L-ornithine amidohydrolase
proteins: C10C5.4, C10C5.5, C10C5.3
citations:

21. acetylornithine deacetylase, EC 3.5.1.16
   N-acetyl-L-ornithine + H2O -> Ornithine + Acetate  (cytosol)
   Genes: (C10C5.4 [WBGene00007508]) or (C10C5.5 [WBGene00007509]) or (C10C5.3 [WBGene00007507])
   Note: Synonyms: acetylornithinase, ,N,-acetylornithinase, 2-,N,-acetyl-L-ornithine amidohydrolase
proteins: C10C5.4, C10C5.5, C10C5.3
citations:

22. Glutamate 5-kinase, EC 2.7.2.11
   L-glutamate + ATP -> L-Glutamate 5-phosphate + H+ + ADP  (cytosol)
   Genes: alh-13 [WBGene00011938]
   Note: Synonyms: gamma-glutamyl kinase
proteins: MONOMER909-251
citations:

23. Glutamate-5-semialdehyde dehydrogenase, EC 1.2.1.41
   Phosphate + L-Glutamate 5-semialdehyde + Nicotinamide adenine dinucleotide phosphate <-> L-Glutamate 5-phosphate + H+ + Nicotinamide adenine dinucleotide phosphate - reduced  (cytosol)
   Genes: alh-13 [WBGene00011938]
   Note: Synonyms: Glutamyl-gamma-semialdehyde dehydrogenase, beta-glutamylphosphate reductase, gamma-glutamylphosphate reductase
proteins: MONOMER909-251
citations:

24. NABTNO m, EC 1.2.1.3
   H2O + N4-Acetylaminobutanal + Nicotinamide adenine dinucleotide <-> 4-Acetamidobutanoate + 2 H+ + Nicotinamide adenine dinucleotide - reduced  (mitochondrion)
   Genes: (alh-9 [WBGene00000115]) or (alh-2 [WBGene00000108]) or (alh-1 [WBGene00000107])
   Evidence: PMID 15996007
   Note: Synonyms: none
proteins: F01F1.6, K04F1.15, MONOMER909-2989
citations:

25. proline,2-oxoglutarate-4-dioxygenase, EC 1.14.11.2
   2-Oxoglutarate + L-proline + O2 <-> CO2 + 4-hydroxy-L-proline + Succinate  (cytosol)
   Genes: (pdi-2 [WBGene00003963] and dpy-18 [WBGene00001077]) or (pdi-2 [WBGene00003963] and phy-2 [WBGene00004025])
   Note: Synonyms: Prolyl hydroxylase, Prolyl 4-hydroxylase, Proline,2-oxoglutarate 4-dioxygenase, Proline hydroxylase, Protocollagen                          hydroxylase
proteins: MONOMER909-774, Y47D3B.10, F35G2.4
citations:

26. RXN909 192 c, EC 1.5.1.2
   4-hydroxy-L-proline + Nicotinamide adenine dinucleotide phosphate -> L-1-Pyrroline-3-hydroxy-5-carboxylate + H+ + Nicotinamide adenine dinucleotide phosphate - reduced  (cytosol)
   Note: Synonyms: none
citations:

27. RXN909 18 c
   L-1-Pyrroline-3-hydroxy-5-carboxylate + H2O -> L-4-Hydroxyglutamate semialdehyde  (cytosol)
   Note: Synonyms: none
Spontaneous reaction
citations:

Subsystem: arginine and proline metabolism